flavin biosynthesis II (archaea) in an organism or community that the file does not name
Subsystem of ec042 (PaulineGHG/aucomana), a genome-scale metabolic model of an organism or community that the file does not name. It holds 5 reactions and 5 genes.

- D-ribulose 5-phosphate => H+ + formate + 1-deoxy-L-glycero-tetrulose 4-phosphate in the cytosol. 3,4-dihydroxy-2-butanone 4-phosphate synthase, encoded by EC042_3339.
- 5-amino-6-(D-ribitylamino)uracil + 1-deoxy-L-glycero-tetrulose 4-phosphate => H+ + 6,7-dimethyl-8-(1-D-ribityl)lumazine + phosphate + 2 H2O in the cytosol. 6,7-Dimethyl-8-(1-D-ribityl)lumazine:6,7-dimethyl-8-(1-D-ribityl), encoded by EC042_0450.
- H+ + 2 6,7-dimethyl-8-(1-D-ribityl)lumazine => 5-amino-6-(D-ribitylamino)uracil + riboflavin in the cytosol. 6,7-dimethyl-8-ribityllumazine synthase (riboflavin synthase beta chain), encoded by (EC042_1831) or (EC042_0450).
- FMN + H+ + ATP <=> FAD + diphosphate in the cytosol. riboflavin biosynthesis protein [includes: riboflavin kinase; FMN adenylyltransferase], encoded by EC042_0027.
- H+ + H2O + 2,5-diamino-6-(5-phospho-D-ribitylamino)pyrimidin-4(3H)-one => 5-amino-6-(5-phospho-D-ribitylamino)uracil + ammonium in the cytosol. 2,5-diamino-6-(5-phosphoribitylamino)pyrimidin-4(3H)-one deaminase, encoded by EC042_0449.